# Biosynthesis of secondary metabolites - Sporosarcina oncorhynchi (part 1 of 2)
KEGG pathway sow01110
Organism: Sporosarcina oncorhynchi (Prokaryotes > Bacteria > Bacilli > Sporosarcina)
Projected from a reference pathway through KEGG orthologs, so not all of it need apply to this organism.
Class: Pathway map

Valine/isoleucine biosynthesis, pyruvate => valine / 2-oxobutanoate => isoleucine (module M00019, complete in this genome):
(1) Pyruvate <=> (S)-2-Acetolactate. (S)-2-Acetolactate + CO2 <=> 2 Pyruvate (R00226, EC 2.2.1.6). Catalysed by acetolactate synthase I/II/III large subunit: ilvB (QWT69_03865); acetolactate synthase I/III small subunit: ilvN (QWT69_03870).
(2) (S)-2-Acetolactate <=> 3-Hydroxy-3-methyl-2-oxobutanoic acid (R05071, EC 1.1.1.86). Catalysed by ketol-acid reductoisomerase: ilvC (QWT69_03875).
(3) 3-Hydroxy-3-methyl-2-oxobutanoic acid <=> (R)-2,3-Dihydroxy-3-methylbutanoate. (R)-2,3-Dihydroxy-3-methylbutanoate + NADP+ <=> 3-Hydroxy-3-methyl-2-oxobutanoic acid + NADPH + H+ (R04440, EC 1.1.1.86). Catalysed by ketol-acid reductoisomerase: ilvC.
  Alternative to steps 2-3: (S)-2-Acetolactate => (R)-2,3-Dihydroxy-3-methylbutanoate. (R)-2,3-Dihydroxy-3-methylbutanoate + NADP+ <=> (S)-2-Acetolactate + NADPH + H+ (R04439, EC 1.1.1.86). Catalysed by ketol-acid reductoisomerase: ilvC.
(4) (R)-2,3-Dihydroxy-3-methylbutanoate <=> 3-Methyl-2-oxobutanoic acid. (R)-2,3-Dihydroxy-3-methylbutanoate <=> 3-Methyl-2-oxobutanoic acid + H2O (R04441, EC 4.2.1.9). Catalysed by dihydroxy-acid dehydratase: ilvD (QWT69_03860).
(5) 3-Methyl-2-oxobutanoic acid <=> L-Valine. L-Valine + 2-Oxoglutarate <=> 3-Methyl-2-oxobutanoic acid + L-Glutamate (R01214, EC 2.6.1.42). Catalysed by branched-chain amino acid aminotransferase: QWT69_08095, QWT69_08660.
(6) New starting compound: 2-Oxobutanoate <=> (S)-2-Aceto-2-hydroxybutanoate. Pyruvate + 2-Oxobutanoate <=> (S)-2-Aceto-2-hydroxybutanoate + CO2 (R08648, EC 2.2.1.6). Catalysed by acetolactate synthase I/II/III large subunit: ilvB; acetolactate synthase I/III small subunit: ilvN.
(7) (S)-2-Aceto-2-hydroxybutanoate <=> (R)-3-Hydroxy-3-methyl-2-oxopentanoate (R05069, EC 1.1.1.86). Catalysed by ketol-acid reductoisomerase: ilvC.
(8) (R)-3-Hydroxy-3-methyl-2-oxopentanoate <=> (R)-2,3-Dihydroxy-3-methylpentanoate. (R)-2,3-Dihydroxy-3-methylpentanoate + NADP+ <=> (R)-3-Hydroxy-3-methyl-2-oxopentanoate + NADPH + H+ (R05068, EC 1.1.1.86). Catalysed by ketol-acid reductoisomerase: ilvC.
(9) (R)-2,3-Dihydroxy-3-methylpentanoate <=> (S)-3-Methyl-2-oxopentanoic acid. (R)-2,3-Dihydroxy-3-methylpentanoate <=> (S)-3-Methyl-2-oxopentanoic acid + H2O (R05070, EC 4.2.1.9). Catalysed by dihydroxy-acid dehydratase: ilvD.
(10) (S)-3-Methyl-2-oxopentanoic acid <=> L-Isoleucine. L-Isoleucine + 2-Oxoglutarate <=> (S)-3-Methyl-2-oxopentanoic acid + L-Glutamate (R02199, EC 2.6.1.42). Catalysed by branched-chain amino acid aminotransferase: QWT69_08095, QWT69_08660.

C5 isoprenoid biosynthesis, non-mevalonate pathway (module M00096, complete in this genome):
(1) D-Glyceraldehyde 3-phosphate + Pyruvate <=> 1-Deoxy-D-xylulose 5-phosphate. Pyruvate + D-Glyceraldehyde 3-phosphate <=> 1-Deoxy-D-xylulose 5-phosphate + CO2 (R05636, EC 2.2.1.7). Catalysed by 1-deoxy-D-xylulose-5-phosphate synthase: dxs (QWT69_07245).
(2) 1-Deoxy-D-xylulose 5-phosphate <=> 2-C-Methyl-D-erythritol 4-phosphate. 2-C-Methyl-D-erythritol 4-phosphate + NADP+ <=> 1-Deoxy-D-xylulose 5-phosphate + NADPH + H+ (R05688, EC 1.1.1.267). Catalysed by 1-deoxy-D-xylulose-5-phosphate reductoisomerase: QWT69_08975.
(3) 2-C-Methyl-D-erythritol 4-phosphate <=> 4-(Cytidine 5'-diphospho)-2-C-methyl-D-erythritol. 2-C-Methyl-D-erythritol 4-phosphate + CTP <=> 4-(Cytidine 5'-diphospho)-2-C-methyl-D-erythritol + Diphosphate (R05633, EC 2.7.7.60). Catalysed by 2-C-methyl-D-erythritol 4-phosphate cytidylyltransferase: ispD (QWT69_15915).
(4) 4-(Cytidine 5'-diphospho)-2-C-methyl-D-erythritol <=> 2-Phospho-4-(cytidine 5'-diphospho)-2-C-methyl-D-erythritol. 4-(Cytidine 5'-diphospho)-2-C-methyl-D-erythritol + ATP <=> 2-Phospho-4-(cytidine 5'-diphospho)-2-C-methyl-D-erythritol + ADP (R05634, EC 2.7.1.148). Catalysed by 4-diphosphocytidyl-2-C-methyl-D-erythritol kinase: ispE (QWT69_00320).
(5) 2-Phospho-4-(cytidine 5'-diphospho)-2-C-methyl-D-erythritol <=> 2-C-Methyl-D-erythritol 2,4-cyclodiphosphate. 2-Phospho-4-(cytidine 5'-diphospho)-2-C-methyl-D-erythritol <=> 2-C-Methyl-D-erythritol 2,4-cyclodiphosphate + CMP (R05637, EC 4.6.1.12). Catalysed by 2-C-methyl-D-erythritol 2,4-cyclodiphosphate synthase: ispF (QWT69_15910).
(6) 2-C-Methyl-D-erythritol 2,4-cyclodiphosphate <=> 1-Hydroxy-2-methyl-2-butenyl 4-diphosphate. 2-C-Methyl-D-erythritol 2,4-cyclodiphosphate + 2 Reduced ferredoxin <=> 1-Hydroxy-2-methyl-2-butenyl 4-diphosphate + H2O + 2 Oxidized ferredoxin (R08689, EC 1.17.7.1). Catalysed by (E)-4-hydroxy-3-methylbut-2-enyl-diphosphate synthase: ispG (QWT69_06980). Alternatively: 1-Hydroxy-2-methyl-2-butenyl 4-diphosphate + H2O + Oxidized flavodoxin <=> 2-C-Methyl-D-erythritol 2,4-cyclodiphosphate + Reduced flavodoxin (R10859, EC 1.17.7.3). Catalysed by (E)-4-hydroxy-3-methylbut-2-enyl-diphosphate synthase: ispG.
(7) 1-Hydroxy-2-methyl-2-butenyl 4-diphosphate <=> Isopentenyl diphosphate. 1-Hydroxy-2-methyl-2-butenyl 4-diphosphate + 2 Reduced ferredoxin + 2 H+ <=> Isopentenyl diphosphate + 2 Oxidized ferredoxin + H2O (R05884, EC 1.17.7.4). Catalysed by 4-hydroxy-3-methylbut-2-en-1-yl diphosphate reductase: QWT69_06935.
(8) Isopentenyl diphosphate <=> Dimethylallyl diphosphate (R01123, EC 5.3.3.2). Catalysed by isopentenyl-diphosphate Delta-isomerase: fni (QWT69_07910).

Shikimate pathway, phosphoenolpyruvate + erythrose-4P => chorismate (module M00022, complete in this genome):
(1) Phosphoenolpyruvate + D-Erythrose 4-phosphate <=> 2-Dehydro-3-deoxy-D-arabino-heptonate 7-phosphate. Phosphoenolpyruvate + D-Erythrose 4-phosphate + H2O <=> 2-Dehydro-3-deoxy-D-arabino-heptonate 7-phosphate + Orthophosphate (R01826, EC 2.5.1.54). Catalysed by 3-deoxy-7-phosphoheptulonate synthase / chorismate mutase: QWT69_05470.
(2) 2-Dehydro-3-deoxy-D-arabino-heptonate 7-phosphate <=> 3-Dehydroquinate. 2-Dehydro-3-deoxy-D-arabino-heptonate 7-phosphate <=> 3-Dehydroquinate + Orthophosphate (R03083, EC 4.2.3.4). Catalysed by 3-dehydroquinate synthase: aroB (QWT69_08345).
(3) 3-Dehydroquinate <=> 3-Dehydroshikimate. 3-Dehydroquinate <=> 3-Dehydroshikimate + H2O (R03084, EC 4.2.1.10). Catalysed by 3-dehydroquinate dehydratase II: aroQ (QWT69_07155).
(4) 3-Dehydroshikimate <=> Shikimate. Shikimate + NADP+ <=> 3-Dehydroshikimate + NADPH + H+ (R02413, EC 1.1.1.25). Catalysed by shikimate dehydrogenase: aroE (QWT69_06700).
(5) Shikimate <=> Shikimate 3-phosphate. ATP + Shikimate <=> ADP + Shikimate 3-phosphate (R02412, EC 2.7.1.71). Catalysed by shikimate kinase: QWT69_07095.
(6) Shikimate 3-phosphate <=> 5-O-(1-Carboxyvinyl)-3-phosphoshikimate. Phosphoenolpyruvate + Shikimate 3-phosphate <=> Orthophosphate + 5-O-(1-Carboxyvinyl)-3-phosphoshikimate (R03460, EC 2.5.1.19). Catalysed by 3-phosphoshikimate 1-carboxyvinyltransferase: aroA (QWT69_08325).
(7) 5-O-(1-Carboxyvinyl)-3-phosphoshikimate <=> Chorismate. 5-O-(1-Carboxyvinyl)-3-phosphoshikimate <=> Chorismate + Orthophosphate (R01714, EC 4.2.3.5). Catalysed by chorismate synthase: aroC (QWT69_08350).

Glyoxylate cycle (module M00012, complete in this genome):
(1) Acetyl-CoA + Oxaloacetate <=> Citrate. Citrate + CoA <=> Acetyl-CoA + H2O + Oxaloacetate (R00351, EC 2.3.3.5). Catalysed by 2-methylcitrate synthase: citZ (QWT69_05695).
(2) Citrate <=> cis-Aconitate. Citrate <=> cis-Aconitate + H2O (R01325, EC 4.2.1.3). Catalysed by aconitate hydratase A / 2-methylisocitrate dehydratase: acnA (QWT69_08000).
(3) cis-Aconitate <=> Isocitrate. Isocitrate <=> cis-Aconitate + H2O (R01900, EC 4.2.1.3). Catalysed by aconitate hydratase A / 2-methylisocitrate dehydratase: acnA.
(4) Isocitrate <=> Glyoxylate. Isocitrate <=> Succinate + Glyoxylate (R00479, EC 4.1.3.1). Catalysed by isocitrate/methylisocitrate lyase: aceA (QWT69_03945).
(5) Acetyl-CoA + Glyoxylate <=> (S)-Malate. (S)-Malate + CoA <=> Acetyl-CoA + H2O + Glyoxylate (R00472, EC 2.3.3.9). Catalysed by malate synthase: aceB (QWT69_03950).
(6) (S)-Malate <=> Oxaloacetate. (S)-Malate + NAD+ <=> Oxaloacetate + NADH + H+ (R00342, EC 1.1.1.37). Catalysed by malate dehydrogenase: mdh (QWT69_05705).

Threonine biosynthesis, aspartate => homoserine => threonine (module M00018, complete in this genome):
(1) L-Aspartate <=> 4-Phospho-L-aspartate. ATP + L-Aspartate <=> ADP + 4-Phospho-L-aspartate (R00480, EC 2.7.2.4). Catalysed by aspartate kinase: QWT69_00150, QWT69_09695.
(2) 4-Phospho-L-aspartate <=> L-Aspartate 4-semialdehyde. L-Aspartate 4-semialdehyde + Orthophosphate + NADP+ <=> 4-Phospho-L-aspartate + NADPH + H+ (R02291, EC 1.2.1.11). Catalysed by aspartate-semialdehyde dehydrogenase: QWT69_08880.
(3) L-Aspartate 4-semialdehyde <=> L-Homoserine. L-Homoserine + NAD+ <=> L-Aspartate 4-semialdehyde + NADH + H+ (R01773, EC 1.1.1.3). Catalysed by homoserine dehydrogenase: QWT69_00155, QWT69_01220. Alternatively: L-Homoserine + NADP+ <=> L-Aspartate 4-semialdehyde + NADPH + H+ (R01775, EC 1.1.1.3). Catalysed by homoserine dehydrogenase: QWT69_00155, QWT69_01220.
(4) L-Homoserine <=> O-Phospho-L-homoserine. ATP + L-Homoserine <=> ADP + O-Phospho-L-homoserine (R01771, EC 2.7.1.39). Catalysed by homoserine kinase: thrB (QWT69_00165).
(5) O-Phospho-L-homoserine <=> L-Threonine. O-Phospho-L-homoserine + H2O <=> L-Threonine + Orthophosphate (R01466, EC 4.2.3.1). Catalysed by threonine synthase: thrC (QWT69_00160).

Pantothenate biosynthesis, valine/L-aspartate => pantothenate (module M00119, complete in this genome):
(1) L-Valine <=> 3-Methyl-2-oxobutanoic acid. Reaction R01214 (QWT69_08095, QWT69_08660), as in step 5 of module M00019.
(2) 3-Methyl-2-oxobutanoic acid <=> 2-Dehydropantoate. 5,10-Methylenetetrahydrofolate + 3-Methyl-2-oxobutanoic acid + H2O <=> Tetrahydrofolate + 2-Dehydropantoate (R01226, EC 2.1.2.11). Catalysed by 3-methyl-2-oxobutanoate hydroxymethyltransferase: panB (QWT69_08250).
(3) 2-Dehydropantoate <=> (R)-Pantoate. (R)-Pantoate + NADP+ <=> 2-Dehydropantoate + NADPH + H+ (R02472, EC 1.1.1.169). Catalysed by 2-dehydropantoate 2-reductase: QWT69_09605.
(4) New starting compound: L-Aspartate <=> beta-Alanine. L-Aspartate <=> beta-Alanine + CO2 (R00489, EC 4.1.1.11). Catalysed by aspartate 1-decarboxylase: panD (QWT69_08240).
(5) (R)-Pantoate + beta-Alanine <=> Pantothenate. ATP + (R)-Pantoate + beta-Alanine <=> AMP + Diphosphate + Pantothenate (R02473, EC 6.3.2.1). Catalysed by pantoate--beta-alanine ligase: panC (QWT69_08245).

Leucine biosynthesis, 2-oxoisovalerate => 2-oxoisocaproate (module M00432, complete in this genome):
(1) 3-Methyl-2-oxobutanoic acid + Acetyl-CoA <=> alpha-Isopropylmalate. alpha-Isopropylmalate + CoA <=> Acetyl-CoA + 3-Methyl-2-oxobutanoic acid + H2O (R01213, EC 2.3.3.13). Catalysed by 2-isopropylmalate synthase: QWT69_03880.
(2) alpha-Isopropylmalate <=> (2R,3S)-3-Isopropylmalate. alpha-Isopropylmalate <=> 2-Isopropylmaleate + H2O (R03968, EC 4.2.1.33). Catalysed by 3-isopropylmalate/(R)-2-methylmalate dehydratase large subunit: leuC (QWT69_03890); 3-isopropylmalate/(R)-2-methylmalate dehydratase small subunit: leuD (QWT69_03895). Then: (2R,3S)-3-Isopropylmalate <=> 2-Isopropylmaleate + H2O (R04001, EC 4.2.1.33). Catalysed by 3-isopropylmalate/(R)-2-methylmalate dehydratase large subunit: leuC; 3-isopropylmalate/(R)-2-methylmalate dehydratase small subunit: leuD.
(3) (2R,3S)-3-Isopropylmalate => 4-Methyl-2-oxopentanoate. (2R,3S)-3-Isopropylmalate + NAD+ <=> (2S)-2-Isopropyl-3-oxosuccinate + NADH + H+ (R04426, EC 1.1.1.85). Catalysed by 3-isopropylmalate dehydrogenase: leuB (QWT69_03885). Then: 4-Methyl-2-oxopentanoate + CO2 <=> (2S)-2-Isopropyl-3-oxosuccinate (R01652). Non-enzymatic.

C10-C20 isoprenoid biosynthesis, bacteria (module M00364, complete in this genome):
(1) Dimethylallyl diphosphate + Isopentenyl diphosphate <=> Geranyl diphosphate. Dimethylallyl diphosphate + Isopentenyl diphosphate <=> Diphosphate + Geranyl diphosphate (R01658, EC 2.5.1.1). Catalysed by geranylgeranyl diphosphate synthase, type II: QWT69_07240.
(2) Geranyl diphosphate + Isopentenyl diphosphate <=> trans,trans-Farnesyl diphosphate. Geranyl diphosphate + Isopentenyl diphosphate <=> Diphosphate + trans,trans-Farnesyl diphosphate (R02003, EC 2.5.1.10). Catalysed by geranylgeranyl diphosphate synthase, type II: QWT69_07240.
(3) trans,trans-Farnesyl diphosphate + Isopentenyl diphosphate <=> Geranylgeranyl diphosphate. trans,trans-Farnesyl diphosphate + Isopentenyl diphosphate <=> Diphosphate + Geranylgeranyl diphosphate (R02061, EC 2.5.1.29). Catalysed by geranylgeranyl diphosphate synthase, type II: QWT69_07240.

Cysteine biosynthesis, serine => cysteine (module M00021, complete in this genome):
(1) L-Serine <=> O-Acetyl-L-serine. L-Serine + Acetyl-CoA <=> O-Acetyl-L-serine + CoA (R00586, EC 2.3.1.30). Catalysed by serine O-acetyltransferase: cysE (QWT69_15900).
(2) O-Acetyl-L-serine + Hydrogen sulfide <=> L-Cysteine. O-Acetyl-L-serine + Hydrogen sulfide <=> L-Cysteine + Acetate (R00897, EC 2.5.1.47). Catalysed by cysteine synthase: cysK (QWT69_00500).

Histidine biosynthesis, PRPP => histidine (module M00026, partly present):
(1) 5-Phospho-alpha-D-ribose 1-diphosphate <=> 1-(5-Phospho-D-ribosyl)-ATP. 1-(5-Phospho-D-ribosyl)-ATP + Diphosphate <=> ATP + 5-Phospho-alpha-D-ribose 1-diphosphate (R01071, EC 2.4.2.17). Catalysed by ATP phosphoribosyltransferase: hisG (QWT69_05035); ATP phosphoribosyltransferase regulatory subunit: hisZ (QWT69_05030).
(2) 1-(5-Phospho-D-ribosyl)-ATP <=> Phosphoribosyl-AMP. 1-(5-Phospho-D-ribosyl)-ATP + H2O <=> Phosphoribosyl-AMP + Diphosphate (R04035, EC 3.6.1.31). Catalysed by phosphoribosyl-AMP cyclohydrolase / phosphoribosyl-ATP pyrophosphohydrolase: hisIE (QWT69_05060).
(3) Phosphoribosyl-AMP <=> 5-(5-Phospho-D-ribosylaminoformimino)-1-(5-phosphoribosyl)-imidazole-4-carboxamide. Phosphoribosyl-AMP + H2O <=> 5-(5-Phospho-D-ribosylaminoformimino)-1-(5-phosphoribosyl)-imidazole-4-carboxamide (R04037, EC 3.5.4.19). Catalysed by phosphoribosyl-AMP cyclohydrolase / phosphoribosyl-ATP pyrophosphohydrolase: hisIE.
(4) 5-(5-Phospho-D-ribosylaminoformimino)-1-(5-phosphoribosyl)-imidazole-4-carboxamide <=> N-(5'-Phospho-D-1'-ribulosylformimino)-5-amino-1-(5''-phospho-D-ribosyl)-4-imidazolecarboxamide (R04640, EC 5.3.1.16). Catalysed by phosphoribosylformimino-5-aminoimidazole carboxamide ribotide isomerase: hisA (QWT69_05050).
(5) N-(5'-Phospho-D-1'-ribulosylformimino)-5-amino-1-(5''-phospho-D-ribosyl)-4-imidazolecarboxamide <=> D-erythro-1-(Imidazol-4-yl)glycerol 3-phosphate. N-(5'-Phospho-D-1'-ribulosylformimino)-5-amino-1-(5''-phospho-D-ribosyl)-4-imidazolecarboxamide + L-Glutamine <=> D-erythro-1-(Imidazol-4-yl)glycerol 3-phosphate + 1-(5'-Phosphoribosyl)-5-amino-4-imidazolecarboxamide + L-Glutamate (R04558, EC 4.3.2.10). Catalysed by imidazole glycerol-phosphate synthase subunit HisF: hisF (QWT69_05055).
(6) D-erythro-1-(Imidazol-4-yl)glycerol 3-phosphate <=> 3-(Imidazol-4-yl)-2-oxopropyl phosphate. D-erythro-1-(Imidazol-4-yl)glycerol 3-phosphate <=> 3-(Imidazol-4-yl)-2-oxopropyl phosphate + H2O (R03457, EC 4.2.1.19). Catalysed by imidazoleglycerol-phosphate dehydratase: hisB (QWT69_05045).
(7) 3-(Imidazol-4-yl)-2-oxopropyl phosphate <=> L-Histidinol phosphate. L-Histidinol phosphate + 2-Oxoglutarate <=> 3-(Imidazol-4-yl)-2-oxopropyl phosphate + L-Glutamate (R03243, EC 2.6.1.9). Catalysed by histidinol-phosphate aminotransferase: hisC (QWT69_05065), hisC (QWT69_08335).
(8) L-Histidinol phosphate <=> L-Histidinol. L-Histidinol phosphate + H2O <=> L-Histidinol + Orthophosphate (R03013, EC 3.1.3.15). Catalysed by histidinol-phosphatase (PHP family): QWT69_05025.
(9) L-Histidinol <=> L-Histidinal. L-Histidinol + NAD+ <=> L-Histidinal + NADH + H+ (R03012, EC 1.1.1.23). Catalysed by histidinol dehydrogenase: hisD (QWT69_05040).
(10) L-Histidinal <=> L-Histidine. L-Histidinal + H2O + NAD+ <=> L-Histidine + NADH + H+ (R01163, EC 1.1.1.23). Catalysed by histidinol dehydrogenase: hisD.

Heme biosynthesis, plants and bacteria, glutamate => heme (module M00121, partly present):
(1) L-Glutamate <=> L-Glutamyl-tRNA(Glu). Reaction R05578. No gene is listed for this step.
(2) L-Glutamyl-tRNA(Glu) <=> (S)-4-Amino-5-oxopentanoate. L-Glutamyl-tRNA(Glu) + NADPH + H+ <=> (S)-4-Amino-5-oxopentanoate + tRNA(Glu) + NADP+ (R04109, EC 1.2.1.70). Catalysed by glutamyl-tRNA reductase: hemA (QWT69_06250).
(3) (S)-4-Amino-5-oxopentanoate <=> 5-Aminolevulinate. 5-Aminolevulinate <=> (S)-4-Amino-5-oxopentanoate (R02272, EC 5.4.3.8). Catalysed by glutamate-1-semialdehyde 2,1-aminomutase: hemL (QWT69_06275), QWT69_12015.
(4) 5-Aminolevulinate <=> Porphobilinogen. 2 5-Aminolevulinate <=> Porphobilinogen + 2 H2O (R00036, EC 4.2.1.24). Catalysed by porphobilinogen synthase: hemB (QWT69_06270).
(5) Porphobilinogen <=> Hydroxymethylbilane. 4 Porphobilinogen + H2O <=> Hydroxymethylbilane + 4 Ammonia (R00084, EC 2.5.1.61). Catalysed by hydroxymethylbilane synthase: hemC (QWT69_06260).
(6) Hydroxymethylbilane <=> Uroporphyrinogen III. Hydroxymethylbilane <=> Uroporphyrinogen III + H2O (R03165, EC 4.2.1.75). Catalysed by uroporphyrinogen-III synthase: QWT69_06265.
(7) Uroporphyrinogen III <=> Coproporphyrinogen III. Uroporphyrinogen III <=> Coproporphyrinogen III + 4 CO2 (R03197, EC 4.1.1.37). Catalysed by uroporphyrinogen decarboxylase: hemE (QWT69_04170).
(8) Coproporphyrinogen III <=> Protoporphyrinogen IX. Coproporphyrinogen III + 2 S-Adenosyl-L-methionine <=> Protoporphyrinogen IX + 2 CO2 + 2 L-Methionine + 2 5'-Deoxyadenosine (R06895, EC 1.3.98.3). Catalysed by oxygen-independent coproporphyrinogen III oxidase: hemW (QWT69_06775), QWT69_11765.
(9) Protoporphyrinogen IX <=> Protoporphyrin. Protoporphyrinogen IX + 3 Oxygen <=> Protoporphyrin + 3 Hydrogen peroxide (R03222, EC 1.3.3.4). Catalysed by protoporphyrinogen/coproporphyrinogen III oxidase: hemY (QWT69_04180).
(10) Protoporphyrin <=> Heme. Protoporphyrin + Fe2+ <=> Heme + 2 H+ (R00310, EC 4.98.1.1). Catalysed by protoporphyrin/coproporphyrin ferrochelatase: QWT69_03655, hemH (QWT69_04175).

Menaquinone biosynthesis, chorismate (+ polyprenyl-PP) => menaquinol (module M00116, partly present):
(1) Chorismate <=> Isochorismate (R01717, EC 5.4.4.2). Catalysed by menaquinone-specific isochorismate synthase: QWT69_10590.
(2) Isochorismate <=> 2-Succinyl-5-enolpyruvyl-6-hydroxy-3-cyclohexene-1-carboxylate. Isochorismate + 2-Oxoglutarate <=> 2-Succinyl-5-enolpyruvyl-6-hydroxy-3-cyclohexene-1-carboxylate + CO2 (R08165, EC 2.2.1.9). Catalysed by 2-succinyl-5-enolpyruvyl-6-hydroxy-3-cyclohexene-1-carboxylate synthase: menD (QWT69_10585).
(3) 2-Succinyl-5-enolpyruvyl-6-hydroxy-3-cyclohexene-1-carboxylate <=> (1R,6R)-6-Hydroxy-2-succinylcyclohexa-2,4-diene-1-carboxylate. 2-Succinyl-5-enolpyruvyl-6-hydroxy-3-cyclohexene-1-carboxylate <=> (1R,6R)-6-Hydroxy-2-succinylcyclohexa-2,4-diene-1-carboxylate + Pyruvate (R08166, EC 4.2.99.20). Catalysed by 2-succinyl-6-hydroxy-2,4-cyclohexadiene-1-carboxylate synthase: menH (QWT69_10580).
(4) (1R,6R)-6-Hydroxy-2-succinylcyclohexa-2,4-diene-1-carboxylate <=> 2-Succinylbenzoate. 2-Succinylbenzoate + H2O <=> (1R,6R)-6-Hydroxy-2-succinylcyclohexa-2,4-diene-1-carboxylate (R04031, EC 4.2.1.113). Catalysed by o-succinylbenzoate synthase: menC (QWT69_08090).
(5) 2-Succinylbenzoate <=> 2-Succinylbenzoyl-CoA. ATP + 2-Succinylbenzoate + CoA <=> AMP + Diphosphate + 2-Succinylbenzoyl-CoA (R04030, EC 6.2.1.26). Catalysed by o-succinylbenzoate---CoA ligase: QWT69_10570.
(6) 2-Succinylbenzoyl-CoA <=> 1,4-Dihydroxy-2-naphthoyl-CoA. 2-Succinylbenzoyl-CoA <=> 1,4-Dihydroxy-2-naphthoyl-CoA + H2O (R07263, EC 4.1.3.36). Catalysed by naphthoate synthase: menB (QWT69_10575).
(7) 1,4-Dihydroxy-2-naphthoyl-CoA <=> 1,4-Dihydroxy-2-naphthoate. Reaction R07262. No gene is listed for this step.
(8) 1,4-Dihydroxy-2-naphthoate + all-trans-Polyprenyl diphosphate <=> Demethylmenaquinol. all-trans-Polyprenyl diphosphate + 1,4-Dihydroxy-2-naphthoate <=> Demethylmenaquinol + Diphosphate + CO2 (R10757, EC 2.5.1.74). Catalysed by 1,4-dihydroxy-2-naphthoate polyprenyltransferase: QWT69_10595.
(9) Demethylmenaquinol <=> Menaquinol. Demethylmenaquinol + S-Adenosyl-L-methionine <=> Menaquinol + S-Adenosyl-L-homocysteine (R09736, EC 2.1.1.163). Catalysed by demethylmenaquinone methyltransferase / 2-methoxy-6-polyprenyl-1,4-benzoquinol methylase: QWT69_08370.

Lysine biosynthesis, DAP aminotransferase pathway, aspartate => lysine (module M00527, partly present):
(1) L-Aspartate <=> 4-Phospho-L-aspartate. Reaction R00480 (QWT69_00150, QWT69_09695), as in step 1 of module M00018.
(2) 4-Phospho-L-aspartate <=> L-Aspartate 4-semialdehyde. Reaction R02291 (QWT69_08880), as in step 2 of module M00018.
(3) L-Aspartate 4-semialdehyde <=> (2S,4S)-4-Hydroxy-2,3,4,5-tetrahydrodipicolinate. L-Aspartate 4-semialdehyde + Pyruvate <=> (2S,4S)-4-Hydroxy-2,3,4,5-tetrahydrodipicolinate + H2O (R10147, EC 4.3.3.7). Catalysed by 4-hydroxy-tetrahydrodipicolinate synthase: dapA (QWT69_08875), dapA (QWT69_12310), hpaI (QWT69_13565).
(4) (2S,4S)-4-Hydroxy-2,3,4,5-tetrahydrodipicolinate <=> 2,3,4,5-Tetrahydrodipicolinate. 2,3,4,5-Tetrahydrodipicolinate + NAD+ + H2O <=> (2S,4S)-4-Hydroxy-2,3,4,5-tetrahydrodipicolinate + NADH + H+ (R04198, EC 1.17.1.8). Catalysed by 4-hydroxy-tetrahydrodipicolinate reductase: dapB (QWT69_08270). Alternatively: 2,3,4,5-Tetrahydrodipicolinate + NADP+ + H2O <=> (2S,4S)-4-Hydroxy-2,3,4,5-tetrahydrodipicolinate + NADPH + H+ (R04199, EC 1.17.1.8). Catalysed by 4-hydroxy-tetrahydrodipicolinate reductase: dapB.
(5) 2,3,4,5-Tetrahydrodipicolinate <=> LL-2,6-Diaminoheptanedioate. Reaction R07613. No gene is listed for this step.
(6) LL-2,6-Diaminoheptanedioate <=> meso-2,6-Diaminoheptanedioate (R02735, EC 5.1.1.7). Catalysed by diaminopimelate epimerase: dapF (QWT69_13370).
(7) meso-2,6-Diaminoheptanedioate <=> L-Lysine. meso-2,6-Diaminoheptanedioate <=> L-Lysine + CO2 (R00451, EC 4.1.1.20). Catalysed by diaminopimelate decarboxylase: lysA (QWT69_08560).

Tryptophan biosynthesis, chorismate => tryptophan (module M00023, partly present):
(1) Chorismate <=> Anthranilate. Chorismate + Ammonia <=> Anthranilate + Pyruvate + H2O (R00985, EC 4.1.3.27). Catalysed by anthranilate synthase component I: QWT69_16685. Alternatively: Chorismate + L-Glutamine <=> Anthranilate + Pyruvate + L-Glutamate (R00986, EC 4.1.3.27). Catalysed by anthranilate synthase component I: QWT69_16685.
(2) Anthranilate <=> N-(5-Phospho-D-ribosyl)anthranilate. N-(5-Phospho-D-ribosyl)anthranilate + Diphosphate <=> Anthranilate + 5-Phospho-alpha-D-ribose 1-diphosphate (R01073, EC 2.4.2.18). Catalysed by anthranilate phosphoribosyltransferase: trpD (QWT69_16680).
(3) N-(5-Phospho-D-ribosyl)anthranilate <=> 1-(2-Carboxyphenylamino)-1-deoxy-D-ribulose 5-phosphate (R03509, EC 5.3.1.24). Catalysed by phosphoribosylanthranilate isomerase: QWT69_16670.
(4) 1-(2-Carboxyphenylamino)-1-deoxy-D-ribulose 5-phosphate <=> Indoleglycerol phosphate. 1-(2-Carboxyphenylamino)-1-deoxy-D-ribulose 5-phosphate <=> Indoleglycerol phosphate + CO2 + H2O (R03508, EC 4.1.1.48). Catalysed by indole-3-glycerol phosphate synthase: trpC (QWT69_16675).
(5) Indoleglycerol phosphate <=> L-Tryptophan. L-Serine + Indoleglycerol phosphate <=> L-Tryptophan + D-Glyceraldehyde 3-phosphate + H2O (R02722, EC 4.2.1.20). Catalysed by tryptophan synthase alpha chain: trpA (QWT69_16660); tryptophan synthase beta chain: trpB (QWT69_16665).

C5 isoprenoid biosynthesis, mevalonate pathway (module M00095, partly present):
(1) Acetyl-CoA <=> Acetoacetyl-CoA. 2 Acetyl-CoA <=> CoA + Acetoacetyl-CoA (R00238, EC 2.3.1.16, 2.3.1.9). Catalysed by acetyl-CoA C-acetyltransferase: QWT69_02270, QWT69_08675; acetyl-CoA acyltransferase: QWT69_01360, QWT69_11045.
(2) Acetoacetyl-CoA + Acetyl-CoA <=> (S)-3-Hydroxy-3-methylglutaryl-CoA. Reaction R01978. No gene is listed for this step.
(3) (S)-3-Hydroxy-3-methylglutaryl-CoA <=> (R)-Mevalonate. Reaction R02082. No gene is listed for this step.
(4) (R)-Mevalonate <=> (R)-5-Phosphomevalonate. ATP + (R)-Mevalonate <=> ADP + (R)-5-Phosphomevalonate (R02245, EC 2.7.1.36). Catalysed by mevalonate kinase: mvk (QWT69_07895).
(5) (R)-5-Phosphomevalonate <=> (R)-5-Diphosphomevalonate. ATP + (R)-5-Phosphomevalonate <=> ADP + (R)-5-Diphosphomevalonate (R03245, EC 2.7.4.2). Catalysed by phosphomevalonate kinase: QWT69_07905.
(6) (R)-5-Diphosphomevalonate <=> Isopentenyl diphosphate. ATP + (R)-5-Diphosphomevalonate <=> ADP + Orthophosphate + Isopentenyl diphosphate + CO2 (R01121, EC 4.1.1.33). Catalysed by diphosphomevalonate decarboxylase: mvaD (QWT69_07900).
(7) Isopentenyl diphosphate <=> Dimethylallyl diphosphate. Reaction R01123 (fni), as in step 8 of module M00096.

Ornithine-ammonia cycle (module M00978, partly present):
(1) Ammonia <=> L-Glutamine. Reaction R00253. No gene is listed for this step.
(2) L-Glutamine <=> Carbamoyl phosphate. 2 ATP + L-Glutamine + HCO3- + H2O <=> 2 ADP + Orthophosphate + L-Glutamate + Carbamoyl phosphate (R00575, EC 6.3.5.5). Catalysed by carbamoyl-phosphate synthase large subunit: carB (QWT69_09435); carbamoyl-phosphate synthase small subunit: QWT69_09440.
(3) Carbamoyl phosphate <=> L-Citrulline. Carbamoyl phosphate + L-Ornithine <=> Orthophosphate + L-Citrulline (R01398, EC 2.1.3.3). Catalysed by ornithine carbamoyltransferase: argF (QWT69_05930).
(4) L-Citrulline <=> N-(L-Arginino)succinate. ATP + L-Citrulline + L-Aspartate <=> AMP + Diphosphate + N-(L-Arginino)succinate (R01954, EC 6.3.4.5). Catalysed by argininosuccinate synthase: QWT69_05010.
(5) N-(L-Arginino)succinate <=> L-Arginine. N-(L-Arginino)succinate <=> Fumarate + L-Arginine (R01086, EC 4.3.2.1). Catalysed by argininosuccinate lyase: argH (QWT69_10390).
(6) L-Arginine <=> CO2 + Ammonia. Reaction R13308. No gene is listed for this step.

Staphyloxanthin biosynthesis, bacteria, farnesyl-PP => staphyloxanthin (module M01038, partly present):
(1) trans,trans-Farnesyl diphosphate <=> Presqualene diphosphate. 2 trans,trans-Farnesyl diphosphate <=> Diphosphate + Presqualene diphosphate (R00702, EC 2.5.1.21, 2.5.1.96). Catalysed by farnesyl-diphosphate farnesyltransferase: QWT69_12685; 4,4'-diapophytoene synthase: QWT69_16185.
(2) Presqualene diphosphate <=> 4,4'-Diapophytoene. Presqualene diphosphate <=> 4,4'-Diapophytoene + Diphosphate (R09793, EC 2.5.1.96). Catalysed by 4,4'-diapophytoene synthase: QWT69_16185.
(3) 4,4'-Diapophytoene <=> 4,4'-Diaponeurosporene. Reaction R07653. No gene is listed for this step.
(4) 4,4'-Diaponeurosporene => 4,4'-Diaponeurosporen-4-al. 4,4'-Diaponeurosporene + 2 Reduced acceptor + 2 Oxygen <=> 4,4'-Diaponeurosporen-4-al + 2 Acceptor + 3 H2O (R09727, EC 1.14.99.44). Catalysed by diapolycopene oxygenase: QWT69_16180.
(5) 4,4'-Diaponeurosporen-4-al => 4,4'-Diaponeurosporenic acid. 4,4'-Diaponeurosporen-4-al + Reduced acceptor + Oxygen <=> 4,4'-Diaponeurosporenic acid + Acceptor + H2O (R09728, EC 1.2.99.-). Catalysed by 4,4'-diapolycopenoate synthase / 4,4'-diaponeurosporenal dehydrogenase: QWT69_10085; diapolycopene oxygenase: QWT69_16180.
(6) 4,4'-Diaponeurosporenic acid <=> Glucosyl-4,4'-diaponeurosporenoate (R07655, EC 2.4.1.-). Catalysed by 4,4'-diaponeurosporenoate glycosyltransferase: QWT69_16175.
(7) Glucosyl-4,4'-diaponeurosporenoate <=> Staphyloxanthin (R07656, EC 2.3.1.-). Catalysed by glycosyl-4,4'-diaponeurosporenoate acyltransferase: QWT69_16170.

Phenylalanine biosynthesis, chorismate => phenylpyruvate => phenylalanine (module M00024, partly present):
(1) Chorismate <=> Prephenate (R01715, EC 5.4.99.5). Catalysed by chorismate mutase: aroH (QWT69_08340); chorismate mutase: QWT69_06460; 3-deoxy-7-phosphoheptulonate synthase / chorismate mutase: QWT69_05470.
(2) Prephenate <=> Phenylpyruvate. Prephenate <=> Phenylpyruvate + H2O + CO2 (R01373, EC 4.2.1.51). Catalysed by prephenate dehydratase: pheA (QWT69_06465).
(3) Phenylpyruvate <=> L-Phenylalanine. L-Phenylalanine + 2-Oxoglutarate <=> Phenylpyruvate + L-Glutamate (R00694, EC 2.6.1.1, 2.6.1.9). Catalysed by aspartate aminotransferase: QWT69_08220; histidinol-phosphate aminotransferase: hisC.

dTDP-L-Rha biosynthesis, Glc-1P => dTDP-L-Rha (module M00793, partly present):
(1) D-Glucose 1-phosphate <=> dTDP-glucose. dTTP + D-Glucose 1-phosphate <=> Diphosphate + dTDP-glucose (R02328, EC 2.7.7.24). Catalysed by glucose-1-phosphate thymidylyltransferase: rfbA (QWT69_11120).
(2) dTDP-glucose <=> dTDP-4-oxo-6-deoxy-D-glucose. dTDP-glucose <=> dTDP-4-oxo-6-deoxy-D-glucose + H2O (R06513, EC 4.2.1.46). Catalysed by dTDP-glucose 4,6-dehydratase: rfbB (QWT69_11115).
(3) dTDP-4-oxo-6-deoxy-D-glucose <=> dTDP-4-dehydro-beta-L-rhamnose. Reaction R06514. No gene is listed for this step.
(4) dTDP-4-dehydro-beta-L-rhamnose <=> dTDP-L-rhamnose. Reaction R02777. No gene is listed for this step.

Further reactions:
  Presqualene diphosphate <=> Squalene. Presqualene diphosphate + NADPH + H+ <=> Diphosphate + Squalene + NADP+ (R02872, EC 2.5.1.21). Catalysed by farnesyl-diphosphate farnesyltransferase: QWT69_12685.
  3-Oxo-OPC8-CoA <=> OPC6-CoA. OPC6-CoA + Acetyl-CoA <=> CoA + 3-Oxo-OPC8-CoA (R07891, EC 2.3.1.16). Catalysed by acetyl-CoA acyltransferase: QWT69_01360, QWT69_11045.
  3-Oxo-OPC6-CoA <=> OPC4-CoA. OPC4-CoA + Acetyl-CoA <=> CoA + 3-Oxo-OPC6-CoA (R07895, EC 2.3.1.16). Catalysed by acetyl-CoA acyltransferase: QWT69_01360, QWT69_11045.
  3-Oxo-OPC4-CoA <=> (+)-7-Isojasmonic acid CoA. (+)-7-Isojasmonic acid CoA + Acetyl-CoA <=> CoA + 3-Oxo-OPC4-CoA (R07899, EC 2.3.1.16). Catalysed by acetyl-CoA acyltransferase: QWT69_01360, QWT69_11045.
  15-cis-Phytoene <=> all-trans-Phytofluene. 15-cis-Phytoene + Acceptor <=> all-trans-Phytofluene + Reduced acceptor (R09692, EC 1.3.99.28, 1.3.99.29, 1.3.99.31). Catalysed by phytoene desaturase: crtI (QWT69_16190).
  all-trans-Phytofluene <=> all-trans-zeta-Carotene. all-trans-Phytofluene + Acceptor <=> all-trans-zeta-Carotene + Reduced acceptor (R04787, EC 1.3.99.28, 1.3.99.29, 1.3.99.31). Catalysed by phytoene desaturase: crtI.
  all-trans-zeta-Carotene <=> all-trans-Neurosporene. all-trans-zeta-Carotene + Reduced acceptor + Oxygen <=> all-trans-Neurosporene + 2 H2O + Acceptor (R04798, EC 1.3.99.26, 1.3.99.28, 1.3.99.31). Catalysed by phytoene desaturase: crtI.
  all-trans-Neurosporene <=> Lycopene. all-trans-Neurosporene + Reduced acceptor + Oxygen <=> Lycopene + Acceptor + 2 H2O (R04800, EC 1.3.99.26, 1.3.99.31). Catalysed by phytoene desaturase: crtI.
  (S)-3-Hydroxy-3-methylglutaryl-CoA <=> (R)-Mevalonate. (R)-Mevalonate + CoA + 2 NAD+ <=> (S)-3-Hydroxy-3-methylglutaryl-CoA + 2 NADH + 2 H+ (R02081, EC 1.1.1.88). Catalysed by hydroxymethylglutaryl-CoA reductase: QWT69_03675.
  Hydrogen peroxide <=> Oxygen. 2 Hydrogen peroxide <=> Oxygen + 2 H2O (R00009, EC 1.11.1.6). Catalysed by catalase: QWT69_03455, QWT69_05885, QWT69_13480.
  Glycine <=> L-Serine. 5,10-Methylenetetrahydrofolate + Glycine + H2O <=> Tetrahydrofolate + L-Serine (R00945, EC 2.1.2.1). Catalysed by glycine hydroxymethyltransferase: glyA (QWT69_02420).
  Hydroxypyruvate <=> D-Glycerate. D-Glycerate + NAD+ <=> Hydroxypyruvate + NADH + H+ (R01388, EC 1.1.1.81). Catalysed by glyoxylate/hydroxypyruvate/2-ketogluconate reductase: QWT69_02945.
  Hydroxypyruvate <=> D-Glycerate. D-Glycerate + NADP+ <=> Hydroxypyruvate + NADPH + H+ (R01392, EC 1.1.1.79, 1.1.1.81). Catalysed by glyoxylate/hydroxypyruvate/2-ketogluconate reductase: QWT69_02945.
  Glycine <=> Ammonia. Glycine + Tetrahydrofolate + NAD+ <=> 5,10-Methylenetetrahydrofolate + Ammonia + CO2 + NADH + H+ (R01221, EC 1.4.1.27). Catalysed by glycine cleavage system P protein (glycine dehydrogenase) subunit 1: gcvPA (QWT69_07105); glycine cleavage system P protein (glycine dehydrogenase) subunit 2: gcvPB (QWT69_07110); dihydrolipoyl dehydrogenase: lpdA (QWT69_07305), lpdA (QWT69_09825), QWT69_13610; glycine cleavage system T protein (aminomethyltransferase): gcvT (QWT69_07100); glycine cleavage system H protein: gcvH (QWT69_11030).
  5-Amino-6-(5'-phospho-D-ribitylamino)uracil <=> 5-Amino-6-(1-D-ribitylamino)uracil. 5-Amino-6-(5'-phospho-D-ribitylamino)uracil + H2O <=> 5-Amino-6-(1-D-ribitylamino)uracil + Orthophosphate (R07280, EC 3.1.3.104). Catalysed by 5-amino-6-(5-phospho-D-ribitylamino)uracil phosphatase: QWT69_04640.
  Riboflavin <=> FMN. ATP + Riboflavin <=> ADP + FMN (R00549, EC 2.7.1.26). Catalysed by riboflavin kinase / FMN adenylyltransferase: QWT69_08915.
  FMN <=> FAD. ATP + FMN <=> Diphosphate + FAD (R00161, EC 2.7.7.2). Catalysed by riboflavin kinase / FMN adenylyltransferase: QWT69_08915.
  2-Methoxy-6-all-trans-polyprenyl-1,4-benzoquinol <=> 5-Methoxy-2-methyl-3-(all-trans-polyprenyl)benzene-1,4-diol. S-Adenosyl-L-methionine + 2-Methoxy-6-all-trans-polyprenyl-1,4-benzoquinol <=> S-Adenosyl-L-homocysteine + 5-Methoxy-2-methyl-3-(all-trans-polyprenyl)benzene-1,4-diol (R09737, EC 2.1.1.201). Catalysed by demethylmenaquinone methyltransferase / 2-methoxy-6-polyprenyl-1,4-benzoquinol methylase: QWT69_08370.
  Anthraniloyl-CoA <=> 2-Methylquinolin-4-ol. Anthraniloyl-CoA + 2 Malonyl-CoA <=> 2-Methylquinolin-4-ol + 3 CO2 + 3 CoA (R12049, EC 2.3.1.-). Catalysed by acyl carrier protein: QWT69_09295.
  Indoleglycerol phosphate <=> Indole. Indoleglycerol phosphate <=> Indole + D-Glyceraldehyde 3-phosphate (R02340, EC 4.2.1.20). Catalysed by tryptophan synthase alpha chain: trpA; tryptophan synthase beta chain: trpB.
